Methane metabolism in Croceibacter atlanticus (strain ATCC BAA-628 / HTCC2559 / KCTC 12090)
Subsystem of Path2Models BMID000000141338, a genome-scale metabolic model of Croceibacter atlanticus (strain ATCC BAA-628 / HTCC2559 / KCTC 12090). It holds 21 reactions and 34 genes.
The model assigns no subsystems; reactions are grouped by the KEGG pathway of their KEGG reaction, so a group may be only a fragment of its pathway. Arrows are two-way because the pipeline did not curate directions.

reaction | equation | compartment | EC | gene rule | PMID
D-fructose-1,6-bisphosphate D-glyceraldehyde-3-phosphate-lyase (glycerone-phosphate-forming) | D-fructofuranose 1,6-bisphosphate(4-) <=> D-glyceraldehyde 3-phosphate + glycerone phosphate | intracellular | 4.1.2.13 | fbaA or MetaCyc_GHTE_2469_MONOMER | -
ATP:D-fructose-6-phosphate 1-phosphotransferase | H(+) + D-fructofuranose 1,6-bisphosphate(4-) + ADP <=> ATP + beta-D-fructofuranose 6-phosphate(2-) | intracellular | 2.7.1.11 | pfkA or fbp or MetaCyc_GHTE_1039_MONOMER | -
D-Fructose-1,6-bisphosphate 1-phosphohydrolase | H2O + D-fructofuranose 1,6-bisphosphate(4-) <=> beta-D-fructofuranose 6-phosphate(2-) + phosphate | intracellular | 3.1.3.11 | fbp or pfkA or MetaCyc_GHTE_469_MONOMER or MetaCyc_GHTE_470_MONOMER | -
(S)-malate:NAD+ oxidoreductase | H(+) + NADH(2-) + oxaloacetate <=> NAD(+) + (S)-malate | intracellular | 1.1.1.299, 1.1.1.37, 1.1.1.38 | mdh | -
3-Phospho-D-glycerate:NAD+ 2-oxidoreductase | H(+) + NADH(2-) + 3-phospho-hydroxypyruvate <=> 3-phospho-D-glycerate + NAD(+) | intracellular | 1.1.1.95 | CA2559_RS03755 or CA2559_RS08595 or MetaCyc_GHTE_760_MONOMER or MetaCyc_GHTE_1746_MONOMER | -
2-Phospho-D-glycerate 2,3-phosphomutase | 3-phospho-D-glycerate <=> 2-phospho-D-glycerate | intracellular | 5.4.2.1, 5.4.2.4 | gpmI or MetaCyc_GHTE_2435_MONOMER or MetaCyc_GHTE_2436_MONOMER | -
2-phospho-D-glycerate hydro-lyase (phosphoenolpyruvate-forming) | H2O + phosphoenolpyruvate <=> 2-phospho-D-glycerate | intracellular | 4.2.1.11 | eno or MetaCyc_GHTE_1194_MONOMER | -
methanol:NAD+ oxidoreductase | H(+) + NADH(2-) + formaldehyde <=> methanol + NAD(+) | intracellular | 1.1.1.244 | katG or CA2559_RS11295 | -
Methanol:oxygen oxidereductase | hydrogen peroxide + formaldehyde <=> methanol + dioxygen | intracellular | 1.1.3.13 | katG or CA2559_RS11295 | -
methanol:ferricytochrome-c oxidoreductase | 2 H(+) + 2 ferrocytochrome c + formaldehyde <=> methanol + 2 ferricytochrome c | intracellular | 1.1.2.7 | katG or CA2559_RS11295 | -
3-Phosphoserine:2-oxoglutarate aminotransferase | 2-oxoglutarate + O-phospho-L-serine <=> 3-phospho-hydroxypyruvate + L-glutamate | intracellular | 2.6.1.52 | serC or MetaCyc_GHTE_1747_MONOMER | -
phosphate:oxaloacetate carboxy-lyase (adding phosphate;phosphoenolpyruvate-forming) | H(+) + oxaloacetate + phosphate <=> CO(2) + H2O + phosphoenolpyruvate | intracellular | 4.1.1.31 | pckA | -
pyruvate:ferredoxin 2-oxidoreductase (CoA-acetylating) | H(+) + CO(2) + reduced ferredoxin + acetyl-CoA(4-) <=> CoA + oxidized ferredoxin + pyruvate | intracellular | 1.2.7.-, 1.2.7.1 | CA2559_RS05480 or pdhA or lpdA or lpdA or CA2559_RS13090 | -
ATP:pyruvate,water phosphotransferase | H2O + pyruvate + ATP <=> 2 H(+) + AMP + phosphoenolpyruvate + phosphate | intracellular | 2.7.9.2 | pyk | -
ATP:acetate phosphotransferase | acetyl phosphate(2-) + ADP <=> acetate + ATP | intracellular | 2.7.2.1, 2.7.2.15 | - | -
Acetate:CoA ligase (AMP-forming) | diphosphate(3-) + AMP + acetyl-CoA(4-) <=> CoA + acetate + ATP | intracellular | 6.2.1.1 | acs or MetaCyc_GHTE_661_MONOMER | -
O-phospho-L-serine phosphohydrolase | H2O + O-phospho-L-serine <=> L-serine + phosphate | intracellular | 3.1.3.2, 3.1.3.26, 3.1.3.3, 3.1.3.8 | - | -
5,10-Methylenetetrahydrofolate:glycine hydroxymethyltransferase | (6R)-5,10-methylenetetrahydrofolate + H2O + glycine <=> L-serine + (6S)-5,6,7,8-tetrahydrofolate | intracellular | 2.1.2.1 | glyA or gcvT or MetaCyc_GHTE_1854_MONOMER or MetaCyc_GHTE_1855_MONOMER | -
5,10-methylenetetrahydromethanopterin:glycine hydroxymethyltransferase | H2O + glycine + 5,10-methylenetetrahydromethanopterin(3-) <=> L-serine + 5,6,7,8-tetrahydromethanopterin(3-) | intracellular | 2.1.2.-, 2.1.2.1 | glyA | -
L-Serine:glyoxylate aminotransferase | L-serine + glyoxylate <=> glycine + 3-hydroxypyruvate | intracellular | 2.6.1.45 | glyA | -
acetyl-CoA:phosphate acetyltransferase | CoA + acetyl phosphate(2-) <=> acetyl-CoA(4-) + phosphate | intracellular | 2.3.1.8 | MetaCyc_GHTE_252_MONOMER | -

Genes: fbaA, MetaCyc_GHTE_2469_MONOMER, eno, MetaCyc_GHTE_1194_MONOMER, gpmI, MetaCyc_GHTE_2435_MONOMER, MetaCyc_GHTE_2436_MONOMER, pfkA, fbp, MetaCyc_GHTE_1039_MONOMER, MetaCyc_GHTE_469_MONOMER, MetaCyc_GHTE_470_MONOMER, acs, MetaCyc_GHTE_661_MONOMER, mdh, CA2559_RS03755, CA2559_RS08595, MetaCyc_GHTE_760_MONOMER, MetaCyc_GHTE_1746_MONOMER, serC, MetaCyc_GHTE_1747_MONOMER, glyA, gcvT, MetaCyc_GHTE_1854_MONOMER, MetaCyc_GHTE_1855_MONOMER, katG, CA2559_RS11295, CA2559_RS05480, pdhA, lpdA, CA2559_RS13090, pckA, pyk, MetaCyc_GHTE_252_MONOMER